640132.3 (emmamglass/ProbioticsAndWomensHealth): Biosynthesis of unsaturated fatty acids
Organism: Segniliparus rotundus DSM 44985
3 reactions and 12 genes.
The model file names no subsystems; reactions are grouped by the subsystem or pathway that their identifiers have in BiGG, VMH, KEGG or MetaCyc, so a group may be only a fragment of its pathway.
The model names genes by KEGG entries, such as amd:AMED_4941. These are probably homologs, not this organism's own genes.

reaction | equation | compartment | EC | gene rule | PMID
rxn07573_c: rxn07573 | 3-Oxostearoyl-CoA + NADPH + H+ <=> 3-Hydroxystearoyl-CoA + NADP | cytosol | 1.1.1.- | amd:AMED_4941 or pko:PKOR_18575 or srt:Srot_1576 or rmm:ROSMUCSMR3_00636 or nhl:Nhal_3411 or srt:Srot_2161 or jeo:JMA_08720 or aba:Acid345_0265 or pasa:BAOM_2815 or sma:SAVERM_7259 or dein:DAAJ005_05945 | -
rxn07725_c: rxn07725 | (6Z,9Z,12Z,15Z,18Z,21Z)-3-Hydroxytetracosahexa-6,9,12,15,18,21- enoyl-CoA <=> (2E,6Z,9Z,12Z,15Z,18Z,21Z)-Tetracosahepta-2,6,9,12,15,18,21-enoyl- CoA + H2O | cytosol | 4.2.1.- | srt:Srot_2536 | -
rxn07741_c: rxn07741 | (6Z,9Z,12Z,15Z,18Z)-3-Hydroxytetracosapenta-6,9,12,15,18-enoyl-CoA <=> (2E,6Z,9Z,12Z,15Z,18Z)-Tetracosahexa-2,6,9,12,15,18-enoyl-CoA + H2O | cytosol | 4.2.1.- | srt:Srot_2536 | -

Genes: amd:AMED_4941, pko:PKOR_18575, srt:Srot_1576, rmm:ROSMUCSMR3_00636, nhl:Nhal_3411, srt:Srot_2161, jeo:JMA_08720, aba:Acid345_0265, pasa:BAOM_2815, sma:SAVERM_7259, dein:DAAJ005_05945, srt:Srot_2536